One subsystem of SyringaeB728a (uditakankananonononono/mega27-02-virtual-cell), a genome-scale metabolic model of an organism or community that the file does not name: 10 reactions and 7 genes.
The model file names no subsystems; reactions are grouped by the subsystem or pathway that their identifiers have in BiGG, VMH, KEGG or MetaCyc, so a group may be only a fragment of its pathway.

1. L-arginine transport via ABC system, EC 3.6.3.21
   L-Arginine [extracellular space] + ATP [cytosol] + H2O [cytosol] => ADP [cytosol] + L-Arginine [cytosol] + H+ [cytosol] + Phosphate [cytosol]
   Genes: Psyr_2504 or Psyr_2506 or Psyr_2891 or Psyr_2942 or (Psyr_0973 and Psyr_2506) or (Psyr_0973 and Psyr_2942)
   Rhea 29879, 29880; MetaNetX MNXR95952

2. L-asparagine transport via ABC system
   L-Asparagine [extracellular space] + ATP [cytosol] + H2O [cytosol] => ADP [cytosol] + L-Asparagine [cytosol] + H+ [cytosol] + Phosphate [cytosol]
   Genes: Psyr_2504 or Psyr_2506 or Psyr_2891 or Psyr_2942
   MetaNetX MNXR96065

3. Glycine transport via ABC system
   ATP [cytosol] + Glycine [extracellular space] + H2O [cytosol] => ADP [cytosol] + Glycine [cytosol] + H+ [cytosol] + Phosphate [cytosol]
   Genes: Psyr_2504 or Psyr_2506 or Psyr_2891 or Psyr_2942
   MetaNetX MNXR100367

4. L-lysine transport via ABC system, EC 3.6.3.21
   ATP [cytosol] + H2O [cytosol] + L-Lysine [extracellular space] => ADP [cytosol] + H+ [cytosol] + L-Lysine [cytosol] + Phosphate [cytosol]
   Genes: Psyr_2504 or Psyr_2506 or Psyr_2891 or Psyr_2941 or Psyr_2942
   Rhea 29887, 29888; MetaNetX MNXR101265

5. PHEabc
   ATP [cytosol] + H2O [cytosol] + L-Phenylalanine [extracellular space] => ADP [cytosol] + H+ [cytosol] + L-Phenylalanine [cytosol] + Phosphate [cytosol]
   Genes: Psyr_2504 or Psyr_2506 or Psyr_2891 or Psyr_2942

6. PPATabc
   ATP [cytosol] + H2O [cytosol] + Phosphonate [extracellular space] => ADP [cytosol] + H+ [cytosol] + Phosphate [cytosol] + Phosphonate [cytosol]
   Genes: Psyr_2255

7. L-serine transport via ABC system
   ATP [cytosol] + H2O [cytosol] + L-Serine [extracellular space] => ADP [cytosol] + H+ [cytosol] + Phosphate [cytosol] + L-Serine [cytosol]
   Genes: Psyr_2504 or Psyr_2506 or Psyr_2891 or Psyr_2942
   MetaNetX MNXR104351

8. L-threonine transport via ABC system
   ATP [cytosol] + H2O [cytosol] + L-Threonine [extracellular space] => ADP [cytosol] + H+ [cytosol] + Phosphate [cytosol] + L-Threonine [cytosol]
   Genes: Psyr_2504 or Psyr_2506 or Psyr_2891 or Psyr_2942
   MetaNetX MNXR104849

9. TRPabc
   ATP [cytosol] + H2O [cytosol] + L-Tryptophan [extracellular space] => ADP [cytosol] + H+ [cytosol] + Phosphate [cytosol] + L-Tryptophan [cytosol]
   Genes: Psyr_2504 or Psyr_2506 or Psyr_2891 or Psyr_2942

10. TYRabc
   ATP [cytosol] + H2O [cytosol] + L-Tyrosine [extracellular space] => ADP [cytosol] + H+ [cytosol] + Phosphate [cytosol] + L-Tyrosine [cytosol]
   Genes: Psyr_2504 or Psyr_2506 or Psyr_2891 or Psyr_2942

Subsystem: ATP-driven transport